Exchange and demand reactions in Clostridiales bacterium S5-A14a
Subsystem of 1230734.0 (lanl/friendlyNets), a genome-scale metabolic model of Clostridiales bacterium S5-A14a. It holds 82 reactions.

Boundary reactions, extracellular space, both ways: L-methionine R-oxide; Pb; L-alanylglycine; ala-L-Thr-L; ala-L-glu-L; L-Proline; Na+; Cd2+; Cbl; Cu2+; H+; chromate; Cys-Gly; L-Arginine; Ornithine; K+; Gly-Met; Phosphate; L-Methionine; Zn2+; ala-L-asp-L; Gly-Phe; Spermidine; Carnitine; D-Methionine; L-Alanine; Gly-Cys; Putrescine; Gly-Gln; Riboflavin; Vitamin B12r; D-Alanine; Fe2+; Acetoacetate; Butyrate; Gly-Tyr; Co2+; BET; L-Methionine S-oxide; Hg2+; Ala-Leu; gly-asp-L; gly-pro-L; Gly-Leu; BIOT; Vitamin B12; Choline; gly-glu-L; Ala-Gln; Uracil; met-L-ala-L; gly-asn-L; Ala-His; Calomide; Cl-; H2O; Mg; fe3; O2; CO2.

Boundary reactions, cytosol, leaves the system: Biomass; glycogen(n-1); S-Adenosyl-4-methylthio-2-oxobutanoate.

Boundary reactions, extracellular space, enters the system: L-Lysine; Thiamin; Mn2+; Deoxyadenosine; Folate; L-Tryptophan; Adenosine; GSH; meso-2,6-Diaminopimelate; Ca2+; 8-Amino-7-oxononanoate; Heme; Dephospho-CoA; Glycogen; L-Isoleucine; L-Valine; 1,2-Diacyl-sn-glycerol dioctadecanoyl.

Boundary reactions, extracellular space, leaves the system: 7-8-Diaminononanoate; 2-Oxobutyrate.